One subsystem of filtered-Reactions.tbl (DriesClose/Validation-PaRMMoSaHN), a genome-scale metabolic model of an organism or community that the file does not name: 6 reactions and 7 genes.

1. D-Ribose 1,5-phosphomutase, EC 5.4.2.7, 2.7.5.6
   Ribose 1-phosphate <-> ribose-5-phosphate  (cytosol)
   Genes: NOEMGP_05600 or NOEMGP_10765

2. butanal:NAD+ oxidoreductase (CoA-acylating), EC 1.2.1.57
   NAD + CoA + Butanal <-> H+ + NADH + Butyryl-CoA  (cytosol)
   Genes: NOEMGP_11310 or NOEMGP_12045 or NOEMGP_12995

3. 2-Deoxy-D-ribose 1-phosphate 1,5-phosphomutase, EC 5.4.2.7, 2.7.5.6
   deoxyribose-1-phosphate <-> deoxyribose-5-phosphate  (cytosol)
   Genes: NOEMGP_05600

4. 2-deoxy-D-ribose-5-phosphate acetaldehyde-lyase (D-glyceraldehyde-3-phosphate-forming), EC 4.1.2.4
   deoxyribose-5-phosphate <-> Acetaldehyde + Glyceraldehyde3-phosphate  (cytosol)
   Genes: NOEMGP_01000 or NOEMGP_05595

5. acetaldehyde:NAD+ oxidoreductase (CoA-acetylating), EC 1.2.1.10
   NAD + CoA + Acetaldehyde <-> H+ + NADH + Acetyl-CoA  (cytosol)
   Genes: NOEMGP_11310 or NOEMGP_12045 or NOEMGP_12995

6. D-Ribose 1,5-phosphomutase, EC 5.4.2.7, 2.7.5.6
   Ribose 1-phosphate <-> alpha-D-Ribose 5-phosphate  (cytosol)
   Genes: NOEMGP_05600 or NOEMGP_10765

Genes: NOEMGP_11310, NOEMGP_12045, NOEMGP_12995, NOEMGP_05600, NOEMGP_10765, NOEMGP_01000, NOEMGP_05595

Subsystem: 2'-deoxy-alpha-D-ribose 1-phosphate degradation